Organism: Escherichia coli K-12 MG1655
Source: ECMDB

Reactions of these enzymes among the pathway's metabolites:
1. Dihydroxyacetone phosphate + Hydrogen Ion + NADPH => NADP + Glycerol 3-phosphate; enzyme: Glycerol-3-phosphate dehydrogenase [NAD(P)+] (gpsA)
2. DG(19:1(9Z)/18:1(9Z)/0:0) + Hydrogen Ion + Cytidine triphosphate => Pyrophosphate + CDP-DG(19:1(9Z)/18:1(9Z)); enzyme: Phosphatidate cytidylyltransferase (cdsA)
3. CDP-DG(19:1(9Z)/18:1(9Z)) + Glycerol 3-phosphate => Hydrogen Ion + Cytidine monophosphate + PGP(18:1(9Z)/18:1(9Z)); enzyme: CDP-diacylglycerol--glycerol-3-phosphate 3-phosphatidyltransferase (pgsA)

Proteins:
1-acyl-sn-glycerol-3-phosphate acyltransferase (plsC, b3018, P26647); Acyl carrier protein (acpP, b1094, P0A6A8); CDP-diacylglycerol--glycerol-3-phosphate 3-phosphatidyltransferase (pgsA, b1912, P0ABF8); CDP-diacylglycerol--serine O-phosphatidyltransferase (pssA, b2585, P23830); Cardiolipin synthase C (clsC, b1046, P75919); Glycerol-3-phosphate acyltransferase (plsB, b4041, P0A7A7); Glycerol-3-phosphate dehydrogenase [NAD(P)+] (gpsA, b3608, P0A6S7); Phosphatidate cytidylyltransferase (cdsA, b0175, P0ABG1); Phosphatidylserine decarboxylase proenzyme (psd, b4160, P0A8K1)

Metabolites:
CDP-DG(19:1(9Z)/18:1(9Z)); CL(17:0cycw7c/15:0cyclo/14:0/17:0cycw7c); Carbon dioxide; Coenzyme A; Cytidine monophosphate; Cytidine triphosphate; DG(19:1(9Z)/18:1(9Z)/0:0); Dihydroxyacetone phosphate; Ethanolamine; Glycerol 3-phosphate; Hydrogen ion; L-Serine; LPA(18:1(9Z)/0:0); NADP; NADPH; Octadecenoyl-CoA (N-C18:1CoA); PE(17:0cycw7c/17:0cycw7c); PG(15:0cyclo/14:0(3-OH)); PGP(18:1(9Z)/18:1(9Z)); PS(17:0/17:0); PS(19:iso/18:1(9Z)); Pyrophosphate; Stearoyl-CoA

Pathway: phospholipid biosynthesis CL(17:0cycw7c/15:0cyclo/14:0/17:0cycw7c) (PW001651)